1496.3079.PATRIC.KEGGprot.bhi (csbl/cdifficile_diet_interactions): Propanoate metabolism
Organism: an organism or community that the file does not name
8 reactions and 13 genes.
The model file names no subsystems; reactions are grouped by the subsystem or pathway that their identifiers have in BiGG, VMH, KEGG or MetaCyc, so a group may be only a fragment of its pathway.
The model names genes by KEGG entries, such as cdc:CD196_2518. These are probably homologs, not this organism's own genes.

reaction | equation | compartment | EC | gene rule | PMID
rxn00990_c: Acetoacetyl-CoA:acetate CoA-transferase | Acetate + Acetoacetyl-CoA ⇌ Acetyl-CoA + Acetoacetate | cytosol | 2.8.3.-, 2.8.3.8 | cdc:CD196_2518 or cdf:CD630_26780 | -
rxn00741_c: 2-Hydroxybutyrate:NAD+ oxidoreductase | 2-Hydroxybutyrate + NAD ⇌ 2-Oxobutyrate + NADH + H+ | cytosol | 1.1.1.27 | cdf:CD630_21640 | -
rxn28091_c: ATP:propanoate phosphotransferase | Propionate + ATP ⇌ Propionyl phosphate + ADP | cytosol | 2.7.2.1, 2.7.2.15 | cdf:CD630_11750 | -
rxn28107_c: PTAALT-RXN | Propionyl-CoA + Phosphate ⇌ CoA + Propionyl phosphate | cytosol | 2.3.1.-, 2.3.1.222, 2.3.1.8 | rtg:NCTC13098_06494 or pdc:CDIF630_02124 or cdf:CD630_26830 | -
rxn02123_c: Lactoyl-CoA hydro-lyase | Lactoyl-CoA ⇌ H2O + Acrylyl-CoA | cytosol | 4.2.1.54 | cno:NT01CX_2368 or meg:DKB62_04100 or dmi:Desmer_1800 | -
rxn00748_c: Glycerone-Phosphate Phosphate-Lyase (Methylglyoxal-Forming) | Glycerone-phosphate → Phosphate + 2-Oxopropanal | cytosol | 4.2.3.3 | cdf:CD630_11530 | -
rxn00669_c: Propanoate:CoA ligase (ADP-forming) | Propionate + ATP + CoA ⇌ ADP + Phosphate + Propionyl-CoA | cytosol | 6.2.1.13 | tgg:A3K92_07265 | -
rxn01710_c: Propane-1,3-diol:NAD+ 1-oxidoreductase | Propanal + NADH + H+ ⇌ Optal + NAD | cytosol | 1.1.1.1, 1.1.1.202 | pdc:CDIF630_02111 | -